JB_bin_3_pep (JianfengLiu1/Biohydrogen_GEMs_iMeta): Glycolysis / Gluconeogenesis
Organism: an organism or community that the file does not name
24 reactions and 22 genes.
The model file names no subsystems; reactions are grouped by the subsystem or pathway that their identifiers have in BiGG, VMH, KEGG or MetaCyc, so a group may be only a fragment of its pathway.

1. Enolase (ENO), EC 4.2.1.11
   D-Glycerate 2-phosphate <-> H2O + Phosphoenolpyruvate  (cytosol)

2. Pyruvate kinase (PYK), EC 2.7.1.40
   ADP + H+ + Phosphoenolpyruvate -> ATP + Pyruvate  (cytosol)
   Genes: JB_bin_3_GM001102

3. L-lactate dehydrogenase (LDH_L), EC 1.1.1.27
   L-Lactate + Nicotinamide adenine dinucleotide <-> H+ + Nicotinamide adenine dinucleotide - reduced + Pyruvate  (cytosol)
   Genes: JB_bin_3_GM001729

4. Pyruvate-ferredoxin oxidoreductase (POR_syn), EC 1.2.7.1, 1.2.7.11
   Coenzyme A + 2 Oxidized ferredoxin + Pyruvate -> Acetyl-CoA + CO2 + 2 Reduced ferredoxin + H+  (cytosol)
   Genes: JB_bin_3_GM000605

5. Glucose-1-phosphatase (G1PP), EC 3.1.3.10
   D-Glucose 1-phosphate + H2O -> D-Glucose + Phosphate  (cytosol)
   Genes: JB_bin_3_GM000478

6. Aldose 1-epimerase (glucose) (GALM1)
   D-Glucose (glc__bD_c) <-> D-Glucose (glc__D_c)  (cytosol)
   Genes: JB_bin_3_GM001446

7. Hexokinase (D-glucose:ATP) (HEX1), EC 2.7.1.1, 2.7.1.2
   ATP + D-Glucose -> ADP + D-Glucose 6-phosphate + H+  (cytosol)
   Genes: JB_bin_3_GM001282 or JB_bin_3_GM001288

8. Glucose-6-phosphate isomerase (PGI), EC 5.3.1.9
   D-Glucose 6-phosphate <-> D-Fructose 6-phosphate  (cytosol)
   Genes: JB_bin_3_GM000524

9. Glucose 6 phosphate isomerase (G6PI3), EC 5.3.1.9
   Beta D glucose 6 phosphate <-> D-Fructose 6-phosphate  (cytosol)
   Genes: JB_bin_3_GM000524

10. Phosphofructokinase (PFK), EC 2.7.1.11
   ATP + D-Fructose 6-phosphate -> ADP + D-Fructose 1,6-bisphosphate + H+  (cytosol)
   Genes: JB_bin_3_GM001545

11. Fructose-bisphosphate aldolase (FBA), EC 4.1.2.13
   D-Fructose 1,6-bisphosphate <-> Dihydroxyacetone phosphate + Glyceraldehyde 3-phosphate  (cytosol)
   Genes: JB_bin_3_GM001157 or JB_bin_3_GM002150

12. Triose-phosphate isomerase (TPI), EC 5.3.1.1
   Dihydroxyacetone phosphate <-> Glyceraldehyde 3-phosphate  (cytosol)
   Genes: JB_bin_3_GM000536 or JB_bin_3_GM000537

13. Glyceraldehyde-3-phosphate dehydrogenase (GAPD), EC 1.2.1.12, 1.2.1.59
   Glyceraldehyde 3-phosphate + Nicotinamide adenine dinucleotide + Phosphate <-> 3-Phospho-D-glyceroyl phosphate + H+ + Nicotinamide adenine dinucleotide - reduced  (cytosol)
   Genes: JB_bin_3_GM000482

14. Glyceraldehyde-3-phosphate dehydrogenase (NAD(P)+) (phosphorylating) (GAPDi_nadp), EC 1.2.1.13, 1.2.1.59
   3-Phospho-D-glyceroyl phosphate + H+ + Nicotinamide adenine dinucleotide phosphate - reduced -> Glyceraldehyde 3-phosphate + Nicotinamide adenine dinucleotide phosphate + Phosphate  (cytosol)
   Genes: JB_bin_3_GM000482

15. Phosphoglycerate kinase (PGK), EC 2.7.2.3
   3-Phospho-D-glycerate + ATP <-> 3-Phospho-D-glyceroyl phosphate + ADP  (cytosol)
   Genes: JB_bin_3_GM000536

16. Fructose-bisphosphatase (FBP), EC 3.1.3.11
   D-Fructose 1,6-bisphosphate + H2O -> D-Fructose 6-phosphate + Phosphate  (cytosol)
   Genes: JB_bin_3_GM000478

17. Glucose-6-phosphateisomerase,glycosome (PGI1c)
   Alpha-D-glucose 6 phosphate <-> D-Fructose 6-phosphate  (cytosol)
   Genes: JB_bin_3_GM000524

18. Glucose-1-phosphate adenylyltransferase (GLGC), EC 2.7.7.27
   ATP + D-Glucose 1-phosphate + H+ -> ADPglucose + Diphosphate  (cytosol)
   Genes: JB_bin_3_GM002058 or JB_bin_3_GM002059

19. Glucokinase/hexokinase (glc-A) (GLUKA_1)
   ATP + Alpha D-glucose -> ADP + Alpha-D-glucose 6 phosphate + H+  (cytosol)
   Genes: JB_bin_3_GM001282 or JB_bin_3_GM001288

20. Phosphoglucomutase (PGCM), EC 5.4.2.2, 5.4.2.5
   D-Glucose 1-phosphate <-> Alpha-D-glucose 6 phosphate  (cytosol)
   Genes: JB_bin_3_GM001050 or JB_bin_3_GM001373

21. Phosphoenolpyruvate carboxykinase (GTP) (PEPCK_re), EC 4.1.1.32
   GTP + Oxaloacetate -> CO2 + GDP + Phosphoenolpyruvate  (cytosol)
   Genes: JB_bin_3_GM000996

22. Phosphoglycerate mutase (PGM), EC 5.4.2.1, 5.4.2.11, 5.4.2.12
   D-Glycerate 2-phosphate <-> 3-Phospho-D-glycerate  (cytosol)
   Genes: JB_bin_3_GM000538 or JB_bin_3_GM002066

23. 1,4-alpha-glucan branching enzyme (glycogen -> bglycogen) (GLBRAN2), EC 2.4.1.18
   Glycogen C6H10O5 -> Branching glycogen  (cytosol)
   Genes: JB_bin_3_GM002060

24. Glycogen debranching enzyme (bglycogen -> glycogen) (GLDBRAN2), EC 2.4.1.18
   Branching glycogen -> Glycogen C6H10O5  (cytosol)

Genes: JB_bin_3_GM001157, JB_bin_3_GM002150, JB_bin_3_GM000478, JB_bin_3_GM000524, JB_bin_3_GM001446, JB_bin_3_GM000482, JB_bin_3_GM002060, JB_bin_3_GM002058, JB_bin_3_GM002059, JB_bin_3_GM001282, JB_bin_3_GM001288, JB_bin_3_GM001729, JB_bin_3_GM000996, JB_bin_3_GM001545, JB_bin_3_GM001050, JB_bin_3_GM001373, JB_bin_3_GM000536, JB_bin_3_GM000538, JB_bin_3_GM002066, JB_bin_3_GM000605, JB_bin_3_GM001102, JB_bin_3_GM000537